Metabolic pathways - Staphylococcus aureus subsp. aureus HO 5096 0412 (MRSA) (part 6 of 6)
KEGG pathway sux01100
Organism: Staphylococcus aureus subsp. aureus HO 5096 0412 (MRSA) (Prokaryotes > Bacteria > Bacilli > Staphylococcus)
Genes are placed on KEGG's reference pathway by orthology. The organism may not use every step.

Further reactions
  D-Tagatose 6-phosphate <=> D-Tagatose 1,6-bisphosphate. ITP + D-Tagatose 6-phosphate <=> IDP + D-Tagatose 1,6-bisphosphate (R03239, EC 2.7.1.11). Catalysed by 6-phosphofructokinase 1: pfkA.
  myo-Inositol 4-phosphate <=> myo-Inositol. myo-Inositol 4-phosphate + H2O <=> myo-Inositol + Orthophosphate (R01186, EC 3.1.3.25). Catalysed by myo-inositol-1(or 4)-monophosphatase: SAEMRSA15_09370, SAEMRSA15_22090.
  Glycerone <=> Glycerone phosphate. Phosphoenolpyruvate + Glycerone <=> Pyruvate + Glycerone phosphate (R01012, EC 2.7.1.121). Catalysed by phosphoenolpyruvate---glycerone phosphotransferase subunit DhaK: SAEMRSA15_05760; phosphoenolpyruvate---glycerone phosphotransferase subunit DhaL: SAEMRSA15_05770; phosphoenolpyruvate---glycerone phosphotransferase subunit DhaM: SAEMRSA15_05780.
  4-Aminobutyraldehyde <=> 4-Aminobutanoate. 4-Aminobutyraldehyde + NADP+ + H2O <=> 4-Aminobutanoate + NADPH + H+ (R01986, EC 1.2.1.3). Catalysed by aldehyde dehydrogenase (NAD+): SAEMRSA15_01330, SAEMRSA15_20300.
  4-Aminobutyraldehyde <=> 4-Aminobutanoate. 4-Aminobutyraldehyde + NAD+ + H2O <=> 4-Aminobutanoate + NADH + H+ (R02549, EC 1.2.1.3). Catalysed by aldehyde dehydrogenase (NAD+): SAEMRSA15_01330, SAEMRSA15_20300.
  3,4-Dihydroxymandelaldehyde <=> 3,4-Dihydroxyphenylethyleneglycol. 3,4-Dihydroxyphenylethyleneglycol + NAD+ <=> 3,4-Dihydroxymandelaldehyde + NADH + H+ (R04880, EC 1.1.1.1). Catalysed by acetaldehyde dehydrogenase / alcohol dehydrogenase: adhE; alcohol dehydrogenase, propanol-preferring: adhA.
  L-Glutamate 5-semialdehyde <=> L-Glutamate. L-Glutamate 5-semialdehyde + NAD+ + H2O <=> L-Glutamate + NADH + H+ (R00245, EC 1.2.1.88). Catalysed by 1-pyrroline-5-carboxylate dehydrogenase: SAEMRSA15_24570.
  3'-Phosphoadenylyl sulfate <=> Adenylyl sulfate. 3'-Phosphoadenylyl sulfate + H2O <=> Adenylyl sulfate + Orthophosphate (R00508, EC 3.1.3.7). Catalysed by bifunctional oligoribonuclease and PAP phosphatase NrnA: SAEMRSA15_16130.
  Galactitol <=> Galactitol 1-phosphate. Galactitol + Protein N(pi)-phospho-L-histidine <=> Galactitol 1-phosphate + Protein histidine (R05570, EC 2.7.1.200). Catalysed by galactitol PTS system EIIA component: SAEMRSA15_02040; galactitol PTS system EIIB component: SAEMRSA15_02050; galactitol PTS system EIIC component: SAEMRSA15_02060.
  Lactose <=> Lactose 6'-phosphate. Protein N(pi)-phospho-L-histidine + Lactose <=> Protein histidine + Lactose 6'-phosphate (R04393, EC 2.7.1.207). Catalysed by lactose PTS system EIIA component: lacF (SAEMRSA15_20960); lactose PTS system EIICB component: lacE (SAEMRSA15_20950).
  Lactose 6'-phosphate <=> D-Galactose 6-phosphate. Lactose 6'-phosphate + H2O <=> beta-D-Glucose + D-Galactose 6-phosphate (R03256, EC 3.2.1.85). Catalysed by 6-phospho-beta-galactosidase: lacG (SAEMRSA15_20940).
  D-Galactose 6-phosphate <=> D-Tagatose 6-phosphate (R03240, EC 5.3.1.26). Catalysed by galactose-6-phosphate isomerase: lacB (SAEMRSA15_20990), lacA (SAEMRSA15_21000).
  Raffinose <=> Melibiose. Raffinose + H2O <=> Melibiose + D-Fructose (R02410, EC 3.2.1.26). Catalysed by beta-fructofuranosidase: scrB.
  Stachyose <=> D-Gal alpha 1->6D-Gal alpha 1->6D-Glucose. Stachyose + H2O <=> D-Gal alpha 1->6D-Gal alpha 1->6D-Glucose + D-Fructose (R03635, EC 3.2.1.26). Catalysed by beta-fructofuranosidase: scrB.
  sn-Glycerol 3-phosphate <=> Glycerone phosphate. sn-Glycerol 3-phosphate + NAD+ <=> Glycerone phosphate + NADH + H+ (R00842, EC 1.1.1.94). Catalysed by glycerol-3-phosphate dehydrogenase (NAD(P)+): gpsA (SAEMRSA15_13340).
  sn-Glycerol 3-phosphate <=> Glycerone phosphate. sn-Glycerol 3-phosphate + NADP+ <=> Glycerone phosphate + NADPH + H+ (R00844, EC 1.1.1.94). Catalysed by glycerol-3-phosphate dehydrogenase (NAD(P)+): gpsA.
  sn-Glycerol 3-phosphate <=> Glycerol. ATP + Glycerol <=> ADP + sn-Glycerol 3-phosphate (R00847, EC 2.7.1.30). Catalysed by glycerol kinase: glpK (SAEMRSA15_11340).
  sn-Glycerol 3-phosphate <=> Glycerone phosphate. sn-Glycerol 3-phosphate + FAD <=> Glycerone phosphate + FADH2 (R00848, EC 1.1.5.3). Catalysed by glycerol-3-phosphate dehydrogenase: glpD (SAEMRSA15_11350).
  sn-Glycerol 3-phosphate <=> 1-Acyl-sn-glycerol 3-phosphate. Acyl phosphate + sn-Glycerol 3-phosphate <=> 1-Acyl-sn-glycerol 3-phosphate + Orthophosphate (R12241, EC 2.3.1.275). Catalysed by acyl phosphate:glycerol-3-phosphate acyltransferase: SAEMRSA15_12010.
  1,2-Diacyl-sn-glycerol <=> Phosphatidate. ATP + 1,2-Diacyl-sn-glycerol <=> ADP + Phosphatidate (R02240, EC 2.7.1.107). Catalysed by diacylglycerol kinase (ATP): SAEMRSA15_18050.
  1,2-Diacyl-sn-glycerol <=> 3-D-Glucosyl-1,2-diacylglycerol. UDP-glucose + 1,2-Diacyl-sn-glycerol <=> UDP + 3-D-Glucosyl-1,2-diacylglycerol (R02689, EC 2.4.1.315). Catalysed by processive 1,2-diacylglycerol beta-glucosyltransferase: SAEMRSA15_08470.
  3-D-Glucosyl-1,2-diacylglycerol <=> Diglucosyldiacylglycerol. 3-D-Glucosyl-1,2-diacylglycerol + UDP-glucose <=> Diglucosyldiacylglycerol + UDP (R04377, EC 2.4.1.315). Catalysed by processive 1,2-diacylglycerol beta-glucosyltransferase: SAEMRSA15_08470.
  Diglucosyldiacylglycerol <=> Glycerophosphoglycoglycerolipid. Phosphatidylglycerol + Diglucosyldiacylglycerol <=> 1,2-Diacyl-sn-glycerol + Glycerophosphoglycoglycerolipid (R05081, EC 2.7.8.20). Catalysed by lipoteichoic acid synthase: SAEMRSA15_06450.
  alpha-Kojibiosyldiacylglycerol <=> Glycerophosphoglycoglycerolipid. Phosphatidylglycerol + alpha-Kojibiosyldiacylglycerol <=> 1,2-Diacyl-sn-glycerol + Glycerophosphoglycoglycerolipid (R10849, EC 2.7.8.20). Catalysed by lipoteichoic acid synthase: SAEMRSA15_06450.
  N-Acetyl-D-glucosamine 6-phosphate <=> D-Glucosamine 6-phosphate. N-Acetyl-D-glucosamine 6-phosphate + H2O <=> D-Glucosamine 6-phosphate + Acetate (R02059, EC 3.5.1.25). Catalysed by N-acetylglucosamine-6-phosphate deacetylase: SAEMRSA15_06270.
  N-Acetyl-D-glucosamine 6-phosphate <=> N-Acetyl-D-mannosamine 6-phosphate (R02087, EC 5.1.3.9). Catalysed by N-acylglucosamine-6-phosphate 2-epimerase: SAEMRSA15_02740.
  N-Acetyl-D-glucosamine 6-phosphate <=> N-Acetylmuramic acid 6-phosphate. (R)-Lactate + N-Acetyl-D-glucosamine 6-phosphate <=> N-Acetylmuramic acid 6-phosphate + H2O (R08555, EC 4.2.1.126). Catalysed by N-acetylmuramic acid 6-phosphate etherase: SAEMRSA15_01560.
  CDP-diacylglycerol <=> Phosphatidylglycerophosphate. CDP-diacylglycerol + sn-Glycerol 3-phosphate <=> CMP + Phosphatidylglycerophosphate (R01801, EC 2.7.8.5). Catalysed by CDP-diacylglycerol---glycerol-3-phosphate 3-phosphatidyltransferase: pgsA (SAEMRSA15_11160).
  Phosphatidylglycerophosphate <=> Phosphatidylglycerol. Phosphatidylglycerophosphate + H2O <=> Phosphatidylglycerol + Orthophosphate (R02029, EC 3.1.3.27). Catalysed by phosphatidylglycerophosphatase: SAEMRSA15_15170.
  Cardiolipin <=> Phosphatidylglycerol. 2 Phosphatidylglycerol <=> Cardiolipin + Glycerol (R07390, EC 2.7.8.-). Catalysed by cardiolipin synthase A/B: SAEMRSA15_11650, SAEMRSA15_19970.
  D-Glucose 6-phosphate <=> D-Glucose. ATP + D-Glucose <=> ADP + D-Glucose 6-phosphate (R00299, EC 2.7.1.2). Catalysed by glucokinase: glkA.
  D-Glucose 6-phosphate <=> D-Fructose 6-phosphate (R00771, EC 5.3.1.9). Catalysed by glucose-6-phosphate isomerase: SAEMRSA15_07920.
  D-Ornithine <=> 5-Amino-2-oxopentanoic acid. D-Ornithine + 2-Oxo acid <=> 5-Amino-2-oxopentanoic acid + D-Amino acid (R02459, EC 2.6.1.21). Catalysed by D-alanine transaminase: dat.
  Glutathione <=> Cys-Gly. Glutathione + H2O <=> Cys-Gly + L-Glutamate (R00494, EC 3.4.19.13). Catalysed by gamma-glutamyltranspeptidase / glutathione hydrolase: SAEMRSA15_01680.
  Cys-Gly <=> Glycine + L-Cysteine. Cys-Gly + H2O <=> L-Cysteine + Glycine (R00899, EC 3.4.11.1). Catalysed by leucyl aminopeptidase: pepA (SAEMRSA15_07720).
  Glutathione <=> (5-L-Glutamyl)-L-amino acid. Glutathione + L-Amino acid <=> Cys-Gly + (5-L-Glutamyl)-L-amino acid (R01262, EC 2.3.2.2). Catalysed by gamma-glutamyltranspeptidase / glutathione hydrolase: SAEMRSA15_01680.
  R-S-Glutathione <=> R-S-Cysteinylglycine. R-S-Glutathione + H2O <=> R-S-Cysteinylglycine + L-Glutamate (R03916, EC 2.3.2.2). Catalysed by gamma-glutamyltranspeptidase / glutathione hydrolase: SAEMRSA15_01680.
  R-S-Cysteinylglycine <=> S-Substituted L-cysteine. R-S-Cysteinylglycine + H2O <=> S-Substituted L-cysteine + Glycine (R04951, EC 3.4.11.1). Catalysed by leucyl aminopeptidase: pepA.
  Glutathione disulfide <=> Glutathione. Hydrogen peroxide + 2 Glutathione <=> Glutathione disulfide + 2 H2O (R00274, EC 1.11.1.9). Catalysed by glutathione peroxidase: SAEMRSA15_11390, SAEMRSA15_25250.
  Nitroalkane <=> Nitrite. Ethylnitronate + Oxygen + Reduced FMN <=> Acetaldehyde + Nitrite + FMN + H2O (R00025, EC 1.13.12.16). Catalysed by nitronate monooxygenase: SAEMRSA15_07510.
  L-Asparagine <=> L-Aspartate. L-Asparagine + H2O <=> L-Aspartate + Ammonia (R00485, EC 3.5.1.1). Catalysed by L-asparaginase: SAEMRSA15_13380.
  ITP <=> IMP. ITP + H2O <=> IMP + Diphosphate (R00720, EC 3.6.1.66). Catalysed by XTP/dITP diphosphohydrolase: SAEMRSA15_09810.
  ITP <=> IDP. ATP + IDP <=> ADP + ITP (R00722, EC 2.7.4.6). Catalysed by nucleoside-diphosphate kinase: ndk.
  Ethanol <=> Acetaldehyde. Ethanol + NAD+ <=> Acetaldehyde + NADH + H+ (R00754, EC 1.1.1.1). Catalysed by acetaldehyde dehydrogenase / alcohol dehydrogenase: adhE; alcohol dehydrogenase, propanol-preferring: adhA.
  D-Sorbitol <=> D-Fructose. D-Sorbitol + NAD+ <=> D-Fructose + NADH + H+ (R00875, EC 1.1.1.14). Catalysed by L-iditol 2-dehydrogenase: SAEMRSA15_02070, SAEMRSA15_02090.
  D-Ribose <=> D-Ribose 5-phosphate. ATP + D-Ribose <=> ADP + D-Ribose 5-phosphate (R01051, EC 2.7.1.15). Catalysed by ribokinase: SAEMRSA15_02280.
  ADP-ribose <=> D-Ribose 5-phosphate. ADP-ribose + H2O <=> AMP + D-Ribose 5-phosphate (R01054, EC 3.6.1.13, 3.6.1.-). Catalysed by ADP-ribose diphosphatase: SAEMRSA15_14210.
  Butanal <=> Butanoyl-CoA. Butanal + CoA + NAD+ <=> Butanoyl-CoA + NADH + H+ (R01172, EC 1.2.1.10). Catalysed by acetaldehyde dehydrogenase / alcohol dehydrogenase: adhE.
  2-Oxosuccinamate <=> Oxaloacetate. 2-Oxosuccinamate + H2O <=> Oxaloacetate + Ammonia (R00348, EC 3.5.1.3). Catalysed by omega-amidase: SAEMRSA15_19420.
  Acyl-[acyl-carrier protein] <=> trans-2,3-Dehydroacyl-[acyl-carrier protein]. Acyl-[acyl-carrier protein] + NADP+ <=> trans-2,3-Dehydroacyl-[acyl-carrier protein] + NADPH + H+ (R01404, EC 1.3.1.10). Catalysed by enoyl-[acyl-carrier protein] reductase I: fabI.
  Deoxycytidine <=> dCMP. ATP + Deoxycytidine <=> ADP + dCMP (R01666, EC 2.7.1.74). Catalysed by deoxyadenosine/deoxycytidine kinase: SAEMRSA15_04830.
  (R)-S-Lactoylglutathione <=> (R)-Lactate. (R)-S-Lactoylglutathione + H2O <=> Glutathione + (R)-Lactate (R01736, EC 3.1.2.6). Catalysed by hydroxyacylglutathione hydrolase: SAEMRSA15_14650.
  O-Acetyl-L-homoserine <=> L-Homoserine. Acetyl-CoA + L-Homoserine <=> CoA + O-Acetyl-L-homoserine (R01776, EC 2.3.1.31). Catalysed by homoserine O-acetyltransferase/O-succinyltransferase: SAEMRSA15_00120.
  O-Acetyl-L-homoserine <=> L-Homocysteine. O-Acetyl-L-homoserine + Thiosulfate + Thioredoxin + H+ <=> L-Homocysteine + Sulfite + Thioredoxin disulfide + Acetate (R02026). Catalysed by cystathionine gamma-synthase: SAEMRSA15_03140.
  Imidazole-4-acetaldehyde <=> Imidazole-4-acetate. Imidazole-4-acetaldehyde + NAD+ + H2O <=> Imidazole-4-acetate + NADH + H+ (R04065, EC 1.2.1.3). Catalysed by aldehyde dehydrogenase (NAD+): SAEMRSA15_01330, SAEMRSA15_20300.
  D-Mannitol 1-phosphate <=> D-Fructose 6-phosphate. D-Mannitol 1-phosphate + NAD+ <=> D-Fructose 6-phosphate + NADH + H+ (R00758, EC 1.1.1.17). Catalysed by mannitol-1-phosphate 5-dehydrogenase: mtlD (SAEMRSA15_20650).
  Nicotinamide-beta-riboside <=> Nicotinamide. Nicotinamide-beta-riboside + Orthophosphate <=> Nicotinamide + alpha-D-Ribose 1-phosphate (R02294, EC 2.4.2.1). Catalysed by purine-nucleoside phosphorylase: deoD2.
  Nicotinamide D-ribonucleotide <=> NAD+. ATP + Nicotinamide D-ribonucleotide <=> Diphosphate + NAD+ (R00137, EC 2.7.7.18). Catalysed by nicotinate-nucleotide adenylyltransferase: SAEMRSA15_15130.
  Deoxycytidine <=> Deoxyuridine. Deoxycytidine + H2O <=> Deoxyuridine + Ammonia (R02485, EC 3.5.4.5). Catalysed by cytidine deaminase: cdd.
  Deoxyuridine <=> dUMP. ATP + Deoxyuridine <=> ADP + dUMP (R02099, EC 2.7.1.21). Catalysed by thymidine kinase: SAEMRSA15_20270.
  Deoxyuridine <=> Uracil. Deoxyuridine + Orthophosphate <=> Uracil + 2-Deoxy-D-ribose 1-phosphate (R02484, EC 2.4.2.2, 2.4.2.1). Catalysed by pyrimidine-nucleoside phosphorylase: pyn; purine-nucleoside phosphorylase: deoD2.
  (R)-S-Lactoylglutathione <=> Methylglyoxal. (R)-S-Lactoylglutathione <=> Glutathione + Methylglyoxal (R02530, EC 4.4.1.5). Catalysed by lactoylglutathione lyase: SAEMRSA15_14310.
  Mannitol <=> D-Mannitol 1-phosphate. Protein N(pi)-phospho-L-histidine + Mannitol <=> Protein histidine + D-Mannitol 1-phosphate (R02704, EC 2.7.1.197). Catalysed by mannitol PTS system EIIA component: mtlF (SAEMRSA15_20640); mannitol PTS system EIICBA or EIICB component: mtlA (SAEMRSA15_20620).
  beta-D-Fructose 6-phosphate <=> alpha-D-Glucose 6-phosphate. alpha-D-Glucose 6-phosphate <=> beta-D-Fructose 6-phosphate (R02740, EC 5.3.1.9). Catalysed by glucose-6-phosphate isomerase: SAEMRSA15_07920.
  2-Deoxy-D-ribose 1-phosphate <=> 2-Deoxy-D-ribose 5-phosphate (R02749, EC 5.4.2.7). Catalysed by phosphopentomutase: drm.
  2-Deoxy-D-ribose 5-phosphate <=> D-Glyceraldehyde 3-phosphate. 2-Deoxy-D-ribose 5-phosphate <=> D-Glyceraldehyde 3-phosphate + Acetaldehyde (R01066, EC 4.1.2.4). Catalysed by deoxyribose-phosphate aldolase: deoC1 (SAEMRSA15_01040), deoC2 (SAEMRSA15_20450).
  2-Deoxy-D-ribose 5-phosphate <=> Deoxyribose. 2-Deoxy-D-ribose 5-phosphate + ADP <=> Deoxyribose + ATP (R02750, EC 2.7.1.15). Catalysed by ribokinase: SAEMRSA15_02280.
  3-Oxoacyl-[acyl-carrier protein] <=> (3R)-3-Hydroxyacyl-[acyl-carrier protein]. (3R)-3-Hydroxyacyl-[acyl-carrier protein] + NADP+ <=> 3-Oxoacyl-[acyl-carrier protein] + NADPH + H+ (R02767, EC 1.1.1.100). Catalysed by 3-oxoacyl-[acyl-carrier protein] reductase: fabG, SAEMRSA15_11130.
  (3R)-3-Hydroxyacyl-[acyl-carrier protein] <=> trans-2,3-Dehydroacyl-[acyl-carrier protein]. (3R)-3-Hydroxyacyl-[acyl-carrier protein] <=> trans-2,3-Dehydroacyl-[acyl-carrier protein] + H2O (R10208, EC 4.2.1.59). Catalysed by 3-hydroxyacyl-[acyl-carrier-protein] dehydratase: fabZ.
  UDP-N-acetylmuramoyl-L-alanine <=> UDP-N-acetylmuramoyl-L-alanyl-D-glutamate. ATP + UDP-N-acetylmuramoyl-L-alanine + D-Glutamate <=> ADP + Orthophosphate + UDP-N-acetylmuramoyl-L-alanyl-D-glutamate (R02783, EC 6.3.2.9). Catalysed by UDP-N-acetylmuramoylalanine--D-glutamate ligase: murD (SAEMRSA15_10160).
  UDP-N-acetylmuramoyl-L-alanyl-D-glutamate <=> UDP-N-acetylmuramoyl-L-alanyl-gamma-D-glutamyl-L-lysine. ATP + UDP-N-acetylmuramoyl-L-alanyl-D-glutamate + L-Lysine <=> ADP + Orthophosphate + UDP-N-acetylmuramoyl-L-alanyl-gamma-D-glutamyl-L-lysine (R02786, EC 6.3.2.7). Catalysed by UDP-N-acetylmuramoyl-L-alanyl-D-glutamate-L-lysine ligase: murE (SAEMRSA15_08480).
  UDP-N-acetylmuramoyl-L-alanyl-gamma-D-glutamyl-L-lysine <=> UDPMurNAc(oyl-L-Ala-D-gamma-Glu-L-Lys-D-Ala-D-Ala). ATP + UDP-N-acetylmuramoyl-L-alanyl-gamma-D-glutamyl-L-lysine + D-Alanyl-D-alanine <=> ADP + Orthophosphate + UDPMurNAc(oyl-L-Ala-D-gamma-Glu-L-Lys-D-Ala-D-Ala) (R04573, EC 6.3.2.10). Catalysed by UDP-N-acetylmuramoyl-tripeptide--D-alanyl-D-alanine ligase: SAEMRSA15_19910.
  UDPMurNAc(oyl-L-Ala-D-gamma-Glu-L-Lys-D-Ala-D-Ala) <=> MurAc(oyl-L-Ala-D-gamma-Glu-L-Lys-D-Ala-D-Ala)-diphospho-undecaprenol. UDPMurNAc(oyl-L-Ala-D-gamma-Glu-L-Lys-D-Ala-D-Ala) + di-trans,poly-cis-Undecaprenyl phosphate <=> UMP + MurAc(oyl-L-Ala-D-gamma-Glu-L-Lys-D-Ala-D-Ala)-diphospho-undecaprenol (R05629, EC 2.7.8.13). Catalysed by phospho-N-acetylmuramoyl-pentapeptide-transferase: mraY.
  MurAc(oyl-L-Ala-D-gamma-Glu-L-Lys-D-Ala-D-Ala)-diphospho-undecaprenol <=> Undecaprenyl-diphospho-N-acetylmuramoyl-(N-acetylglucosamine)-L-alanyl-gamma-D-glutamyl-L-lysyl-D-alanyl-D-alanine. MurAc(oyl-L-Ala-D-gamma-Glu-L-Lys-D-Ala-D-Ala)-diphospho-undecaprenol + UDP-N-acetyl-alpha-D-glucosamine <=> Undecaprenyl-diphospho-N-acetylmuramoyl-(N-acetylglucosamine)-L-alanyl-gamma-D-glutamyl-L-lysyl-D-alanyl-D-alanine + UDP (R05662, EC 2.4.1.227). Catalysed by UDP-N-acetylglucosamine--N-acetylmuramyl-(pentapeptide) pyrophosphoryl-undecaprenol N-acetylglucosamine transferase: murG.
  Undecaprenyl-diphospho-N-acetylmuramoyl-(N-acetylglucosamine)-L-alanyl-gamma-D-glutamyl-L-lysyl-D-alanyl-D-alanine <=> Undecaprenyl-diphospho-N-acetylmuramoyl-(N-acetylglucosamine)-L-alanyl-D-isoglutaminyl-L-lysyl-D-alanyl-D-alanine. ATP + Undecaprenyl-diphospho-N-acetylmuramoyl-(N-acetylglucosamine)-L-alanyl-gamma-D-glutamyl-L-lysyl-D-alanyl-D-alanine + Ammonia <=> ADP + Orthophosphate + Undecaprenyl-diphospho-N-acetylmuramoyl-(N-acetylglucosamine)-L-alanyl-D-isoglutaminyl-L-lysyl-D-alanyl-D-alanine (R05030, EC 6.3.5.13). Catalysed by lipid II isoglutaminyl synthase (glutamine-hydrolysing): SAEMRSA15_17980; lipid II isoglutaminyl synthase (glutamine-hydrolysing): SAEMRSA15_17990.
  Undecaprenyl-diphospho-N-acetylmuramoyl-(N-acetylglucosamine)-L-alanyl-D-isoglutaminyl-L-lysyl-D-alanyl-D-alanine <=> Undecaprenyl-diphospho-N-acetylmuramoyl-(N-acetylglucosamine)-L-alanyl-D-isoglutaminyl-L-lysyl-(glycyl)-D-alanyl-D-alanine. Glycyl-tRNA(Gly) + Undecaprenyl-diphospho-N-acetylmuramoyl-(N-acetylglucosamine)-L-alanyl-D-isoglutaminyl-L-lysyl-D-alanyl-D-alanine <=> tRNA(Gly) + Undecaprenyl-diphospho-N-acetylmuramoyl-(N-acetylglucosamine)-L-alanyl-D-isoglutaminyl-L-lysyl-(glycyl)-D-alanyl-D-alanine (R08776, EC 2.3.2.16). Catalysed by peptidoglycan pentaglycine glycine transferase (the first glycine): fmhB (SAEMRSA15_21600).
  Undecaprenyl-diphospho-N-acetylmuramoyl-(N-acetylglucosamine)-L-alanyl-D-isoglutaminyl-L-lysyl-(glycyl)-D-alanyl-D-alanine <=> Undecaprenyl-diphospho-N-acetylmuramoyl-(N-acetylglucosamine)-L-alanyl-D-isoglutaminyl-L-lysyl-(glycyl)3-D-alanyl-D-alanine. 2 Glycyl-tRNA(Gly) + Undecaprenyl-diphospho-N-acetylmuramoyl-(N-acetylglucosamine)-L-alanyl-D-isoglutaminyl-L-lysyl-(glycyl)-D-alanyl-D-alanine <=> 2 tRNA(Gly) + Undecaprenyl-diphospho-N-acetylmuramoyl-(N-acetylglucosamine)-L-alanyl-D-isoglutaminyl-L-lysyl-(glycyl)3-D-alanyl-D-alanine (R08777, EC 2.3.2.17). Catalysed by peptidoglycan pentaglycine glycine transferase (the second and third glycine): femA (SAEMRSA15_12220).
  Undecaprenyl-diphospho-N-acetylmuramoyl-(N-acetylglucosamine)-L-alanyl-D-isoglutaminyl-L-lysyl-(glycyl)3-D-alanyl-D-alanine <=> Undecaprenyl-diphospho-N-acetylmuramoyl-(N-acetylglucosamine)-L-alanyl-D-isoglutaminyl-L-lysyl-(glycyl)5-D-alanyl-D-alanine. 2 Glycyl-tRNA(Gly) + Undecaprenyl-diphospho-N-acetylmuramoyl-(N-acetylglucosamine)-L-alanyl-D-isoglutaminyl-L-lysyl-(glycyl)3-D-alanyl-D-alanine <=> 2 tRNA(Gly) + Undecaprenyl-diphospho-N-acetylmuramoyl-(N-acetylglucosamine)-L-alanyl-D-isoglutaminyl-L-lysyl-(glycyl)5-D-alanyl-D-alanine (R08778, EC 2.3.2.18). Catalysed by peptidoglycan pentaglycine glycine transferase (the fourth and fifth glycine): femB (SAEMRSA15_12230).
  XTP <=> Xanthosine 5'-phosphate. XTP + H2O <=> Xanthosine 5'-phosphate + Diphosphate (R02720, EC 3.6.1.66). Catalysed by XTP/dITP diphosphohydrolase: SAEMRSA15_09810.
  Pantetheine <=> Pantetheine 4'-phosphate. ATP + Pantetheine <=> ADP + Pantetheine 4'-phosphate (R02971, EC 2.7.1.33). Catalysed by type II pantothenate kinase: SAEMRSA15_20380.
  3-Mercaptolactate <=> Mercaptopyruvate. 3-Mercaptolactate + NAD+ <=> Mercaptopyruvate + NADH + H+ (R03104, EC 1.1.1.27). Catalysed by L-lactate dehydrogenase: ldh1, ldh2.
  UDP-N-acetylmuramoyl-L-alanine <=> UDP-N-acetylmuramate. ATP + UDP-N-acetylmuramate + L-Alanine <=> ADP + Orthophosphate + UDP-N-acetylmuramoyl-L-alanine (R03193, EC 6.3.2.8). Catalysed by UDP-N-acetylmuramate--alanine ligase: murC (SAEMRSA15_16480).
  O-Acetyl-L-homoserine <=> L-Cystathionine. O-Acetyl-L-homoserine + L-Cysteine <=> L-Cystathionine + Acetate (R03217, EC 2.5.1.48). Catalysed by cystathionine gamma-synthase: SAEMRSA15_03140.
  4-Trimethylammoniobutanal <=> 4-Trimethylammoniobutanoate. 4-Trimethylammoniobutanal + NAD+ + H2O <=> 4-Trimethylammoniobutanoate + NADH + H+ (R03283, EC 1.2.1.3). Catalysed by aldehyde dehydrogenase (NAD+): SAEMRSA15_01330, SAEMRSA15_20300.
  2',3'-Cyclic AMP <=> 3'-AMP. 2',3'-Cyclic AMP + H2O <=> 3'-AMP (R03537, EC 3.1.4.16). Catalysed by 2',3'-cyclic-nucleotide 2'-phosphodiesterase: SAEMRSA15_11230.
  2',3'-Cyclic UMP <=> 3'-UMP. 2',3'-Cyclic UMP + H2O <=> 3'-UMP (R03538, EC 3.1.4.16). Catalysed by 2',3'-cyclic-nucleotide 2'-phosphodiesterase: SAEMRSA15_11230.
  Carbamate <=> Carbamoyl phosphate. ATP + Carbamate <=> ADP + Carbamoyl phosphate (R01395, EC 2.7.2.2, 6.3.5.5). Catalysed by carbamate kinase: SAEMRSA15_10010, arcC; carbamoyl-phosphate synthase large subunit: pyrAB; carbamoyl-phosphate synthase small subunit: pyrAA.
  L-Selenocysteine <=> L-Alanine + Hydrogen selenide. L-Selenocysteine + Reduced acceptor <=> Hydrogen selenide + L-Alanine + Acceptor (R03599, EC 4.4.1.16). Catalysed by cysteine desulfurase / selenocysteine lyase: csdB (SAEMRSA15_07460).
  Glutaminyl-tRNA <=> L-Glutamyl-tRNA(Gln). Glutaminyl-tRNA + L-Glutamate + Orthophosphate + ADP <=> L-Glutamyl-tRNA(Gln) + L-Glutamine + ATP + H2O (R03905, EC 6.3.5.7). Catalysed by aspartyl-tRNA(Asn)/glutamyl-tRNA(Gln) amidotransferase subunit A: gatA (SAEMRSA15_18070); aspartyl-tRNA(Asn)/glutamyl-tRNA(Gln) amidotransferase subunit B: gatB (SAEMRSA15_18060); aspartyl-tRNA(Asn)/glutamyl-tRNA(Gln) amidotransferase subunit C: gatC (SAEMRSA15_18080).
  L-Glutamyl-tRNA(Gln) <=> L-Glutamate. ATP + L-Glutamate + tRNA(Gln) <=> AMP + Diphosphate + L-Glutamyl-tRNA(Gln) (R03651, EC 6.1.1.24). Catalysed by nondiscriminating glutamyl-tRNA synthetase: gltX.
  2',3'-Cyclic CMP <=> 3'-CMP. 2',3'-Cyclic CMP + H2O <=> 3'-CMP (R03929, EC 3.1.4.16). Catalysed by 2',3'-cyclic-nucleotide 2'-phosphodiesterase: SAEMRSA15_11230.
  5-Hydroxyindoleacetaldehyde <=> 5-Hydroxyindoleacetate. 5-Hydroxyindoleacetaldehyde + NAD+ + H2O <=> 5-Hydroxyindoleacetate + H+ + NADH (R04903, EC 1.2.1.3). Catalysed by aldehyde dehydrogenase (NAD+): SAEMRSA15_01330, SAEMRSA15_20300.
  L-Selenocysteine <=> L-Selenocystathionine. O-Phosphorylhomoserine + L-Selenocysteine <=> L-Selenocystathionine + Orthophosphate (R04944, EC 2.5.1.48). Catalysed by cystathionine gamma-synthase: SAEMRSA15_03140.
  L-Selenocystathionine <=> Selenohomocysteine. L-Selenocystathionine + H2O <=> Selenohomocysteine + Ammonia + Pyruvate (R04941, EC 4.4.1.13). Catalysed by cysteine-S-conjugate beta-lyase: SAEMRSA15_03130.
  Selenohomocysteine <=> L-Selenomethionine. Selenohomocysteine + 5-Methyltetrahydropteroyltri-L-glutamate <=> L-Selenomethionine + Tetrahydropteroyltri-L-glutamate (R09365, EC 2.1.1.13, 2.1.1.14). Catalysed by 5-methyltetrahydropteroyltriglutamate--homocysteine methyltransferase: metE; methionine synthase / methylenetetrahydrofolate reductase (NADH): SAEMRSA15_03120.
  L-Selenomethionine <=> Selenomethionyl-tRNA(Met). ATP + L-Selenomethionine + tRNA(Met) <=> AMP + Diphosphate + Selenomethionyl-tRNA(Met) (R04773, EC 6.1.1.10). Catalysed by methionyl-tRNA synthetase: metG (SAEMRSA15_04160).
  L-Selenocysteine <=> L-Selenocystathionine. O-Succinyl-L-homoserine + L-Selenocysteine <=> L-Selenocystathionine + Succinate (R04946, EC 2.5.1.48). Catalysed by cystathionine gamma-synthase: SAEMRSA15_03140.
  2',3'-Cyclic GMP <=> Guanosine 3'-phosphate. 2',3'-Cyclic GMP + H2O <=> Guanosine 3'-phosphate (R05135, EC 3.1.4.16). Catalysed by 2',3'-cyclic-nucleotide 2'-phosphodiesterase: SAEMRSA15_11230.
  trans-3-Chloroacrylic acid <=> trans-3-Chloroallyl aldehyde. trans-3-Chloroallyl aldehyde + H2O <=> trans-3-Chloroacrylic acid + 2 H+ (R05237, EC 1.2.1.3). Catalysed by aldehyde dehydrogenase (NAD+): SAEMRSA15_01330, SAEMRSA15_20300.
  trans-3-Chloroallyl aldehyde <=> trans-3-Chloro-2-propene-1-ol. trans-3-Chloro-2-propene-1-ol + NAD+ <=> trans-3-Chloroallyl aldehyde + NADH + H+ (R05233, EC 1.1.1.1). Catalysed by acetaldehyde dehydrogenase / alcohol dehydrogenase: adhE; alcohol dehydrogenase, propanol-preferring: adhA.
  cis-3-Chloroacrylic acid <=> cis-3-Chloroallyl aldehyde. cis-3-Chloroallyl aldehyde + H2O <=> cis-3-Chloroacrylic acid + 2 H+ (R05238, EC 1.2.1.3). Catalysed by aldehyde dehydrogenase (NAD+): SAEMRSA15_01330, SAEMRSA15_20300.
  cis-3-Chloroallyl aldehyde <=> cis-3-Chloro-2-propene-1-ol. cis-3-Chloro-2-propene-1-ol + NAD+ <=> cis-3-Chloroallyl aldehyde + NADH + H+ (R05234, EC 1.1.1.1). Catalysed by acetaldehyde dehydrogenase / alcohol dehydrogenase: adhE; alcohol dehydrogenase, propanol-preferring: adhA.
  Chloroacetic acid <=> Chloroacetaldehyde. Chloroacetaldehyde + NAD+ + H2O <=> Chloroacetic acid + NADH + H+ (R05286, EC 1.2.1.3). Catalysed by aldehyde dehydrogenase (NAD+): SAEMRSA15_01330, SAEMRSA15_20300.
  4-Chlorocatechol <=> 5-Chloro-2-hydroxymuconic semialdehyde. 4-Chlorocatechol + Oxygen <=> 5-Chloro-2-hydroxymuconic semialdehyde (R05406, EC 1.13.11.2). Catalysed by catechol 2,3-dioxygenase: SAEMRSA15_24200.
  L-Allothreonine <=> Glycine. L-Allothreonine <=> Glycine + Acetaldehyde (R06171, EC 4.1.2.48). Catalysed by threonine aldolase: SAEMRSA15_11630.
  (S)-2-Aminobutanoate <=> 2-Oxobutanoate. (S)-2-Aminobutanoate + 2-Oxoglutarate <=> 2-Oxobutanoate + L-Glutamate (R10991, EC 2.6.1.42). Catalysed by branched-chain amino acid aminotransferase: SAEMRSA15_04810.
  Acyl-[acyl-carrier protein] <=> Acyl phosphate. Acyl-[acyl-carrier protein] + Orthophosphate <=> Acyl phosphate + Acyl-carrier protein (R12240, EC 2.3.1.274). Catalysed by phosphate acyltransferase: SAEMRSA15_10620.
  Acyl-[acyl-carrier protein] + Malonyl-[acyl-carrier protein] <=> 3-Oxoacyl-[acyl-carrier protein] + CO2 + Acyl-carrier protein (R02768, EC 2.3.1.179). Catalysed by 3-oxoacyl-[acyl-carrier-protein] synthase II: fabF.

Other genes on the map
  atpB (SAEMRSA15_20170): ATP synthase subunit a [K02108]
  atpF (SAEMRSA15_20150): putative ATP synthase subunit b [K02109]
  atpE (SAEMRSA15_20160): ATP synthase subunit c [K02110]
  atpA (SAEMRSA15_20130): ATP synthase alpha chain [K02111; EC 7.1.2.2, 7.2.2.1]
  atpD (SAEMRSA15_20110): ATP synthase beta chain [K02112; EC 7.1.2.2, 7.2.2.1]
  atpH (SAEMRSA15_20140): putative ATP synthase delta chain [K02113]
  atpC (SAEMRSA15_20100): ATP synthase epsilon chain [K02114]
  atpG (SAEMRSA15_20120): ATP synthase gamma chain [K02115]
  mecA (SAEMRSA15_00310): penicillin-binding protein 2 prime [K02545; EC 3.4.16.4]
  SAEMRSA15_04960: putative glucosamine-6-phosphate isomerase [K02564; EC 3.5.99.6]
  SAEMRSA15_07710: putative pyridine nucleotide-disulphide oxidoreductase [K03885; EC 1.6.5.9]
  SAEMRSA15_17810: putative transglycosylase [K04478; EC 2.4.99.28]
  pbp2 (SAEMRSA15_13110): penicillin-binding protein 2 [K05366; EC 2.4.99.28, 3.4.16.4]
  pbp4 (SAEMRSA15_05680): penicillin-binding protein 4 [K07258; EC 3.4.16.4]
  SAEMRSA15_24630: putative aminotransferase [K08969; EC 2.6.1.117]
  SAEMRSA15_16380: putative transglycosylase [K12551; EC 2.4.99.28]
  pbpA (SAEMRSA15_10140): penicillin-binding protein 1 [K12552; EC 3.4.-.-]
  pbpF (SAEMRSA15_14720): penicillin-binding protein PBP2B [K12553; EC 3.4.-.-]
  SAEMRSA15_07980: fumarylacetoacetate (FAA) hydrolase family protein [K29029; EC 5.3.2.2]

Modules complete in this genome
  Cysteine biosynthesis, serine => cysteine (M00021)
  Shikimate pathway, phosphoenolpyruvate + erythrose-4P => chorismate (M00022)
  Tryptophan biosynthesis, chorismate => tryptophan (M00023)
  Riboflavin biosynthesis, plants and bacteria, GTP => riboflavin/FMN/FAD (M00125)
  Tetrahydrofolate biosynthesis, GTP => THF (M00126)
  C10-C20 isoprenoid biosynthesis, bacteria (M00364)
  De novo purine biosynthesis, PRPP + glutamine => IMP (M00048)
  Adenine ribonucleotide biosynthesis, IMP => ADP,ATP (M00049)
  Guanine ribonucleotide biosynthesis, IMP => GDP,GTP (M00050)
  Pyrimidine ribonucleotide biosynthesis, UMP => UDP/UTP,CDP/CTP (M00052)
  Deoxyribonucleotide biosynthesis, ADP/GDP/CDP/UDP => dATP/dGTP/dCTP/dUTP (M00053)
  beta-Oxidation, acyl-CoA synthesis (M00086)
  C1-unit interconversion, prokaryotes (M00140)
  Formaldehyde assimilation, ribulose monophosphate pathway (M00345)
  Histidine degradation, histidine => N-formiminoglutamate => glutamate (M00045)
  Citrate cycle, first carbon oxidation, oxaloacetate => 2-oxoglutarate (M00010)
  Citrate cycle, second carbon oxidation, 2-oxoglutarate => oxaloacetate (M00011)
  Glycolysis, core module involving three-carbon compounds (M00002)
  Gluconeogenesis, oxaloacetate => fructose-6P (M00003)
  Pentose phosphate pathway (Pentose phosphate cycle) (M00004)
  PRPP biosynthesis, ribose-5P => PRPP (M00005)
  Pentose phosphate pathway, oxidative phase, glucose-6P => ribulose-5P (M00006)
  Glycolysis (Embden-Meyerhof pathway), glucose => pyruvate (M00001)
  Menaquinone biosynthesis, chorismate (+ polyprenyl-PP) => menaquinol (M00116)
  Pantothenate biosynthesis, valine/L-aspartate => pantothenate (M00119)
  Pentose phosphate pathway, non-oxidative phase, fructose-6P => ribose-5P (M00007)
  Citrate cycle (TCA cycle, Krebs cycle) (M00009)
  Methionine biosynthesis, aspartate => homoserine => methionine (M00017)
  Threonine biosynthesis, aspartate => homoserine => threonine (M00018)
  Coenzyme A biosynthesis, pantothenate => CoA (M00120)
  Biotin biosynthesis, pimeloyl-ACP/CoA => biotin (M00123)
  UDP-Glc biosynthesis, Glc => UDP-Glc (M00549)
  Betaine biosynthesis, choline => betaine (M00555)
  Glycine cleavage system (M00621)
  Cytochrome aa3-600 menaquinol oxidase (M00416)
  F-type ATPase, prokaryotes and chloroplasts (M00157)
  Biotin biosynthesis, BioW pathway, pimelate => pimeloyl-CoA => biotin (M00577)
  Phosphate acetyltransferase-acetate kinase pathway, acetyl-CoA => acetate (M00579)
  Pentose phosphate pathway, archaea, fructose-6P => ribose-5P (M00580)
  Leucine biosynthesis, 2-oxoisovalerate => 2-oxoisocaproate (M00432)
  Fatty acid biosynthesis, initiation (M00082)
  Fatty acid biosynthesis, elongation (M00083)
  Pyruvate oxidation, pyruvate => acetyl-CoA (M00307)
  Arginine biosynthesis, ornithine => arginine (M00844)
  Staphyloferrin B biosynthesis, L-serine => staphyloferrin B (M00875)
  Staphyloferrin A biosynthesis, L-ornithine => staphyloferrin A (M00876)
  Lipoic acid biosynthesis, animals and bacteria, octanoyl-ACP => dihydrolipoyl-H => dihydrolipoyl-E2 (M00883)
  Molybdenum cofactor biosynthesis, GTP => molybdenum cofactor (M00880)
  Pyrimidine deoxyribonucleotide biosynthesis, UDP => dTTP (M00938)
  UDP-L-FucNAc biosynthesis, UDP-GlcNAc => UDP-L-FucNAc (M00923)
  Staphylopine biosynthesis, L-histidine => staphylopine (M00949)
  Proline degradation, proline => glutamate (M00970)
  Proline metabolism (M00972)
  Heme biosynthesis, bacteria, glutamyl-tRNA => coproporphyrin III => heme (M00926)
  UDP-GlcNAc biosynthesis, prokaryotes, Fru-6P => UDP-GlcNAc (M00909)
  Pyridoxal phosphate biosynthesis, R5P + glyceraldehyde-3P + glutamine => pyridoxal-P (M00916)
  Thiamine salvage pathway, HMP/HET => TMP (M00899)
  UDP-MurNAc biosynthesis, Fru-6P => UDP-MurNAc (M00995)
  PreQ1 biosynthesis, GTP => 7-Aminomethyl-7-deazaguanine (M00988)
  UDP-ManNAcA biosynthesis, UDP-GlcNAc => UDP-ManNAcA (M01014)
  Staphyloxanthin biosynthesis, bacteria, farnesyl-PP => staphyloxanthin (M01038)

Related pathways
  Glycolysis / Gluconeogenesis; Citrate cycle (TCA cycle); Pentose phosphate pathway; Pentose and glucuronate interconversions; Fructose and mannose metabolism; Galactose metabolism; Ascorbate and aldarate metabolism; Fatty acid biosynthesis; Fatty acid degradation; Ubiquinone and other terpenoid-quinone biosynthesis; Oxidative phosphorylation; Arginine biosynthesis; Purine metabolism; Pyrimidine metabolism; Alanine, aspartate and glutamate metabolism; Glycine, serine and threonine metabolism; Monobactam biosynthesis; Cysteine and methionine metabolism; Valine, leucine and isoleucine degradation; Valine, leucine and isoleucine biosynthesis; Lysine biosynthesis; Lysine degradation; Arginine and proline metabolism; Histidine metabolism; Tyrosine metabolism; Phenylalanine metabolism; Benzoate degradation; Tryptophan metabolism; Phenylalanine, tyrosine and tryptophan biosynthesis; Novobiocin biosynthesis; beta-Alanine metabolism; Taurine and hypotaurine metabolism; Selenocompound metabolism; Cyanoamino acid metabolism; D-Amino acid metabolism; Glutathione metabolism; Starch and sucrose metabolism; Amino sugar and nucleotide sugar metabolism; Streptomycin biosynthesis; O-Antigen nucleotide sugar biosynthesis; O-Antigen repeat unit biosynthesis; Exopolysaccharide biosynthesis; Peptidoglycan biosynthesis; Teichoic acid biosynthesis; Glycerolipid metabolism; Inositol phosphate metabolism; Glycerophospholipid metabolism; alpha-Linolenic acid metabolism; Pyruvate metabolism; Xylene degradation; Chloroalkane and chloroalkene degradation; Naphthalene degradation; Glyoxylate and dicarboxylate metabolism; Propanoate metabolism; Styrene degradation; Butanoate metabolism; C5-Branched dibasic acid metabolism; One carbon pool by folate; Methane metabolism; Carbon fixation by Calvin cycle; Other carbon fixation pathways; Thiamine metabolism; Riboflavin metabolism; Vitamin B6 metabolism; Nicotinate and nicotinamide metabolism; Pantothenate and CoA biosynthesis; Biotin metabolism; Lipoic acid metabolism; Folate biosynthesis; Porphyrin metabolism; Terpenoid backbone biosynthesis; Carotenoid biosynthesis; Pinene, camphor and geraniol degradation; Nitrogen metabolism; Sulfur metabolism; Biosynthesis of various other secondary metabolites; Biosynthesis of various antibiotics; Biosynthesis of various plant secondary metabolites
